bin_017 (David-Lee86/min-com-choc): glycerol degradation I
Organism: an organism or community that the file does not name
3 reactions and 3 genes.

1. glycerol transport in/out via diffusion reversible
   glycerol [extracellular] -> glycerol [cytosol]

2. ATP:glycerol 3-phosphotransferase
   glycerol + ATP -> H+ + sn-glycerol 3-phosphate + ADP  (cytosol)
   Genes: bin_017_contig6_64131_65669_-

3. DL-glycerol 3-phosphate oxidase (misleading)
   an electron-transfer quinone + sn-glycerol 3-phosphate -> an electron-transfer quinol + glycerone phosphate  (cytosol)
   Genes: (bin_017_contig2_341259_341861_+) or (bin_017_contig6_66645_68093_-)

Genes: bin_017_contig6_64131_65669_-, bin_017_contig2_341259_341861_+, bin_017_contig6_66645_68093_-